Terpenoid backbone biosynthesis - Desulfovibrio sp. 86
KEGG pathway delf00900
Organism: Desulfovibrio sp. 86 (Prokaryotes > Bacteria > Thermodesulfobacteriota > Desulfovibrio)
Projected from a reference pathway through KEGG orthologs, so not all of it need apply to this organism.
Only part of this genome's gene assignments is listed here.
Class: Metabolism > Metabolism of terpenoids and polyketides

Terpenoids, also known as isoprenoids, are a large class of natural products consisting of isoprene (C5) units. There are two biosynthetic pathways, the mevalonate pathway and the non-mevalonate pathway or the MEP/DOXP pathway, for the terpenoid building blocks: isopentenyl diphosphate (IPP) and dimethylallyl diphosphate (DMAPP). The action of prenyltransferases then generates higher-order building blocks: geranyl diphosphate (GPP), farsenyl diphosphate (FPP), and geranylgeranyl diphosphate (GGPP), which are the precursors of monoterpenoids (C10), sesquiterpenoids (C15), and diterpenoids (C20), respectively. Condensation of these building blocks gives rise to the precursors of sterols (C30) and carotenoids (C40). The MEP/DOXP pathway is absent in higher animals and fungi, but in green plants the MEP/DOXP and mevalonate pathways co-exist in separate cellular compartments. The MEP/DOXP pathway, operating in the plastids, is responsible for the formation of essential oil monoterpenes and linalyl acetate, some sesquiterpenes, diterpenes, and carotenoids and phytol. The mevalonate pathway, operating in the cytosol, gives rise to triterpenes, sterols, and most sesquiterpenes.

C5 isoprenoid biosynthesis, non-mevalonate pathway (module M00096, complete in this genome):
(1) D-Glyceraldehyde 3-phosphate + Pyruvate <=> 1-Deoxy-D-xylulose 5-phosphate. Reaction R05636.
(2) 1-Deoxy-D-xylulose 5-phosphate => 2-C-Methyl-D-erythritol 4-phosphate. 2-C-Methyl-D-erythritol 4-phosphate + NADP+ <=> 1-Deoxy-D-xylulose 5-phosphate + NADPH + H+ (R05688, EC 1.1.1.267). Catalysed by 1-deoxy-D-xylulose-5-phosphate reductoisomerase: dxr (DESU86_2289).
(3) 2-C-Methyl-D-erythritol 4-phosphate => 4-(Cytidine 5'-diphospho)-2-C-methyl-D-erythritol. 2-C-Methyl-D-erythritol 4-phosphate + CTP <=> 4-(Cytidine 5'-diphospho)-2-C-methyl-D-erythritol + Diphosphate (R05633, EC 2.7.7.60). Catalysed by 2-C-methyl-D-erythritol 4-phosphate cytidylyltransferase / 2-C-methyl-D-erythritol 2,4-cyclodiphosphate synthase: ispDF (DESU86_3172).
(4) 4-(Cytidine 5'-diphospho)-2-C-methyl-D-erythritol => 2-Phospho-4-(cytidine 5'-diphospho)-2-C-methyl-D-erythritol. 4-(Cytidine 5'-diphospho)-2-C-methyl-D-erythritol + ATP <=> 2-Phospho-4-(cytidine 5'-diphospho)-2-C-methyl-D-erythritol + ADP (R05634, EC 2.7.1.148). Catalysed by 4-diphosphocytidyl-2-C-methyl-D-erythritol kinase: ispE (DESU86_0372).
(5) 2-Phospho-4-(cytidine 5'-diphospho)-2-C-methyl-D-erythritol => 2-C-Methyl-D-erythritol 2,4-cyclodiphosphate. 2-Phospho-4-(cytidine 5'-diphospho)-2-C-methyl-D-erythritol <=> 2-C-Methyl-D-erythritol 2,4-cyclodiphosphate + CMP (R05637, EC 4.6.1.12). Catalysed by 2-C-methyl-D-erythritol 4-phosphate cytidylyltransferase / 2-C-methyl-D-erythritol 2,4-cyclodiphosphate synthase: ispDF.
(6) 2-C-Methyl-D-erythritol 2,4-cyclodiphosphate => 1-Hydroxy-2-methyl-2-butenyl 4-diphosphate. 2-C-Methyl-D-erythritol 2,4-cyclodiphosphate + 2 Reduced ferredoxin <=> 1-Hydroxy-2-methyl-2-butenyl 4-diphosphate + H2O + 2 Oxidized ferredoxin (R08689, EC 1.17.7.1). Catalysed by (E)-4-hydroxy-3-methylbut-2-enyl-diphosphate synthase: ispG (DESU86_0180). Alternatively: 1-Hydroxy-2-methyl-2-butenyl 4-diphosphate + H2O + Oxidized flavodoxin <=> 2-C-Methyl-D-erythritol 2,4-cyclodiphosphate + Reduced flavodoxin (R10859, EC 1.17.7.3). Catalysed by (E)-4-hydroxy-3-methylbut-2-enyl-diphosphate synthase: ispG.
(7) 1-Hydroxy-2-methyl-2-butenyl 4-diphosphate => Isopentenyl diphosphate. Reaction R05884.
(8) Isopentenyl diphosphate <=> Dimethylallyl diphosphate (R01123, EC 5.3.3.2). Catalysed by isopentenyl-diphosphate Delta-isomerase: DESU86_0015.

Further reactions:
- trans-Anhydromevalonate 5-phosphate => Isopentenyl phosphate. trans-Anhydromevalonate 5-phosphate <=> Isopentenyl phosphate + CO2 (R12895, EC 4.1.1.126). Catalysed by flavin prenyltransferase: vdcB (DESU86_1793).
- trans,trans-Farnesyl diphosphate => di-trans,poly-cis-Undecaprenyl diphosphate. trans,trans-Farnesyl diphosphate + 8 Isopentenyl diphosphate <=> di-trans,poly-cis-Undecaprenyl diphosphate + 8 Diphosphate (R06447, EC 2.5.1.31). Catalysed by undecaprenyl diphosphate synthase: uppS (DESU86_2291).

Modules complete in this genome:
- C5 isoprenoid biosynthesis, non-mevalonate pathway (M00096)
